One subsystem of AGORA 1.03 Prevotella intermedia ATCC 25611 = DSM 20706, a genome-scale metabolic model of Prevotella intermedia ATCC 25611 = DSM 20706: 10 reactions and 10 genes.

1. 5aizc decarboxylase
   5-amino-1-(5-phospho-D-ribosyl)imidazole-4-carboxylate + H+ => 5-amino-1-(5-phospho-D-ribosyl)imidazole + CO2  (cytosol)
   Genes: (g.207239.CDS.1321 and unknown gene) or g.207239.CDS.1321

2. 5-Nucleotidase (IMP), EC 3.1.3.5, 3.1.3.99
   H2O + IMP => Inosine + phosphate  (cytosol)
   Genes: g.207239.CDS.287 or g.207239.CDS.1119 or g.207239.CDS.1322

3. Purine-Nucleoside Phosphorylase (Inosine), EC 2.4.2.1, 2.4.2.15
   Inosine + phosphate <=> Hypoxanthine + alpha-D-Ribose 1-phosphate  (cytosol)
   Genes: g.207239.CDS.291 or g.207239.CDS.321

4. Purine-Nucleoside Phosphorylase (Deoxyinosine), EC 2.4.2.1, 2.4.2.4
   Deoxyinosine + phosphate <=> 2-Deoxy-D-ribose 1-phosphate + Hypoxanthine  (cytosol)
   Genes: g.207239.CDS.321 or g.207239.CDS.291

5. Purine-Nucleoside Phosphorylase (Deoxyadenosine), EC 2.4.2.1
   2-deoxyadenosine + phosphate <=> 2-Deoxy-D-ribose 1-phosphate + Adenine  (cytosol)
   Genes: g.207239.CDS.321 or g.207239.CDS.291

6. Purine-Nucleoside Phosphorylase (Deoxyguanosine), EC 2.4.2.1, 2.4.2.4
   Deoxyguanosine + phosphate <=> 2-Deoxy-D-ribose 1-phosphate + Guanine  (cytosol)
   Genes: g.207239.CDS.291 or g.207239.CDS.321

7. Guanine Deaminase, EC 3.5.4.3
   Guanine + H2O + H+ => Ammonium + Xanthine  (cytosol)
   Genes: g.207239.CDS.333

8. Xanthine phosphoribosyltransferase, reversible
   Diphosphate + Xanthosine 5-phosphate <=> 5-Phospho-alpha-D-ribose 1-diphosphate + Xanthine  (cytosol)
   Genes: g.207239.CDS.1188 or g.207239.CDS.311

9. Purine-Nucleoside Phosphorylase (Guanosine), EC 2.4.2.1, 2.4.2.15
   Guanosine + phosphate <=> Guanine + alpha-D-Ribose 1-phosphate  (cytosol)
   Genes: g.207239.CDS.321 or g.207239.CDS.291

10. Ureidoglycine aminohydrolase
   H2O + Ureidoglycine <=> Ammonium + (-)-Ureidoglycolate  (cytosol)
   Genes: g.207239.CDS.3

Subsystem: Purine catabolism